One subsystem of Generated by homology with MetaCyc database (JunGeng/Microbiota-D3), a genome-scale metabolic model of Ruminococcaceae bacterium D16: 3 reactions and 2 genes.

1. GTP cyclohydrolase II, EC 3.5.4.25
   GTP + 3 H2O → 2,5-diamino-6-(5-phospho-D-ribosylamino)pyrimidin-4(3H)-one + formate + diphosphate + 2 H+  (system)
   Genes: WP_008980372.1

2. diaminohydroxyphosphoribosylaminopyrimidine deaminase, EC 3.5.4.26
   2,5-diamino-6-(5-phospho-D-ribosylamino)pyrimidin-4(3H)-one + H+ + H2O → ammonium + 5-amino-6-(5-phospho-D-ribosylamino)uracil  (system)
   Genes: WP_008980370.1

3. 5-amino-6-(5-phosphoribosylamino)uracil reductase, EC 1.1.1.193
   5-amino-6-(5-phospho-D-ribosylamino)uracil + NADPH + H+ → 5-amino-6-(5-phospho-D-ribitylamino)uracil + NADP+  (system)
   Genes: WP_008980370.1

Subsystem: toxoflavin biosynthesis